nicotine degradation I (pyridine pathway) in an organism or community that the file does not name
Subsystem of ecoli (jotech/gapseq), a genome-scale metabolic model of an organism or community that the file does not name. It holds 6 reactions and 11 genes.

- H2O + 2-Oxoglutaramate => NH3 + 2-Oxoglutarate in the cytosol. 2-Oxoglutaramate amidohydrolase (EC 3.5.1.3, 3.5.1.111), encoded by NP_414754.1. KEGG R00269; MetaNetX MNXR105306.
- 2-Oxoglutarate + beta-Alanine <=> L-Glutamate + 3-Oxopropanoate in the cytosol. beta-alanine:2-oxoglutarate aminotransferase (EC 2.6.1.19), encoded by NP_415818.1 or NP_417148.1. KEGG R00908; MetaNetX MNXR95862.
- 2-Oxoglutarate + GABA <=> L-Glutamate + 4-Oxobutanoate in the cytosol. 4-Aminobutanoate:2-oxoglutarate aminotransferase (EC 2.6.1.19), encoded by NP_415818.1 or NP_417148.1. KEGG R01648; MetaNetX MNXR95186.
- H2O + NADP + 4-Oxobutanoate => 2 H+ + NADPH + Succinate in the cytosol. Succinate-semialdehyde:NADP+ oxidoreductase (EC 1.2.1.79), encoded by NP_414846.1 or NP_415816.1 or NP_415903.4 or NP_415933.1 or NP_415961.1 or NP_416042.2 or NP_417147.1 or NP_418045.4. KEGG R00714; MetaNetX MNXR104541.
- H2O + 2-Oxosuccinamate => NH3 + Oxaloacetate in the cytosol. 2-Oxosuccinamate amidohydrolase (EC 3.5.1.3, 3.5.1.111), encoded by NP_414754.1. KEGG R00348; MetaNetX MNXR106485.
- H2O + Monoamide of a dicarboxylic acid <=> NH3 + Dicarboxylate in the cytosol. Monoamide of a dicarboxylic acid amidohydrolase (EC 3.5.1.3, 3.5.1.111), encoded by NP_414754.1.

Genes: NP_414754.1, NP_414846.1, NP_415816.1, NP_415903.4, NP_415933.1, NP_415961.1, NP_416042.2, NP_417147.1, NP_418045.4, NP_415818.1, NP_417148.1